Organism: Rattus norvegicus
Category: Metabolite Pathway / Metabolic
Propagated by homology from SMP0024885

## Description
A triglyceride (TG, triacylglycerol, TAG, or triacylglyceride) is an ester derived from glycerol and three fatty acids. Triglycerides are the main constituents of body fat in humans and other animals, as well as vegetable fat. They are also present in the blood to enable the bidirectional transference of adipose fat and blood glucose from the liver, and are a major component of human skin oils. (Wikipedia) De novo biosynthesis of triglycerides is also known as the phosphatidic acid pathway, and it is mainly associated with the liver and adipose tissue. All membrane-localized enzymes are coloured dark green in the image. First, dihydroxyacetone phosphate (or glycerone phosphate) from glycolysis is used by the cytosolic enzyme glycerol-3-phosphate dehydrogenase [NAD(+)] to synthesize sn-glycerol 3-phosphate. Second, the mitochondrial outer membrane enzyme glycerol-3-phosphate acyltransferase esterifies an acyl-group to the sn-1 position of sn-glycerol 3-phosphate to form 1-acyl-sn-glycerol 3-phosphate (lysophosphatidic acid or LPA). The next three steps are localized to the endoplasmic reticulum membrane. The enzyme 1-acyl-sn-glycerol-3-phosphate acyltransferase converts LPA into phosphatidic acid (1,2-diacyl-sn-glycerol 3-phosphate) by esterifying an acyl-group to the sn-2 position of the glycerol backbone. Next, magnesium-dependent phosphatidate phosphatase catalyzes the conversion of phosphatidic acid into diacylglycerol. Last, the enzyme diacylglycerol O-acyltransferase synthesizes triacylglycerol from diacylglycerol and a fatty acyl-CoA.

## Reactions among these elements
1. Dihydroxyacetone phosphate + NADH => Glycerol 3-phosphate + NAD; catalyst: Glycerol-3-phosphate dehydrogenase [NAD(+)], cytoplasmic
2. Arachidonyl-CoA + Glycerol 3-phosphate => Coenzyme A + LysoPA(20:4(5Z,8Z,11Z,14Z)/0:0); catalyst: Glycerol-3-phosphate acyltransferase (Gpat2)
3. LysoPA(20:4(5Z,8Z,11Z,14Z)/0:0) + Docosadienoyl-CoA => Coenzyme A + PA(20:4(5Z,8Z,11Z,14Z)/22:2(13Z,16Z)); catalyst: 1-Acyl-sn-glycerol-3-phosphate acyltransferase
4. PA(20:4(5Z,8Z,11Z,14Z)/22:2(13Z,16Z)) + Water => DG(20:4(5Z,8Z,11Z,14Z)/22:2(13Z,16Z)/0:0) + Phosphate; catalyst: Phosphatidate phosphatase
5. DG(20:4(5Z,8Z,11Z,14Z)/22:2(13Z,16Z)/0:0) + Arachidonyl-CoA => TG(20:4(5Z,8Z,11Z,14Z)/22:2(13Z,16Z)/20:4(5Z,8Z,11Z,14Z)) + Coenzyme A; catalyst: Diacylglycerol O-acyltransferase

## Proteins
Glycerol-3-phosphate dehydrogenase [NAD(+)], cytoplasmic (Gpd1, Q5I0F4)

## Metabolites
Arachidonyl-CoA; Coenzyme A; DG(20:4(5Z,8Z,11Z,14Z)/22:2(13Z,16Z)/0:0); Dihydroxyacetone phosphate; Docosadienoyl-CoA; Glycerol 3-phosphate; Hydrogen Ion; LysoPA(20:4(5Z,8Z,11Z,14Z)/0:0); NAD; NADH; PA(20:4(5Z,8Z,11Z,14Z)/22:2(13Z,16Z)); Phosphate; TG(20:4(5Z,8Z,11Z,14Z)/22:2(13Z,16Z)/20:4(5Z,8Z,11Z,14Z)); Water

## References
PMID 15057822, PMID 22673903

Pathway: De Novo Triacylglycerol Biosynthesis TG(20:4(5Z,8Z,11Z,14Z)/22:2(13Z,16Z)/20:4(5Z,8Z,11Z,14Z)) (SMP0173461)